A KEGG organism pathway
Organism: Mycoplasmopsis bovis PG45 (Prokaryotes > Bacteria > Mycoplasmatota > Mycoplasmopsis)
The steps and any description are KEGG's general ones. This genome's genes are matched to them by orthology.

## Reaction sequence 1 (genes listed for only part of it)
Step 1: Ascorbate => L-Ascorbate 6-phosphate. Protein N(pi)-phospho-L-histidine + Ascorbate <=> Protein histidine + L-Ascorbate 6-phosphate (R07671, EC 2.7.1.194). Catalysed by ascorbate PTS system EIIA or EIIAB component: MBOVPG45_0735; ascorbate PTS system EIIB component: MBOVPG45_0736; ascorbate PTS system EIIC component: sgaT (MBOVPG45_0737).
Step 2: L-Ascorbate 6-phosphate => 3-Dehydro-L-gulonate 6-phosphate. Reaction R07677. No gene is listed for this step.
Step 3: 3-Dehydro-L-gulonate 6-phosphate => L-Xylulose 5-phosphate. 3-Dehydro-L-gulonate 6-phosphate + H+ <=> L-Xylulose 5-phosphate + CO2 (R07125, EC 4.1.1.85). Catalysed by 3-dehydro-L-gulonate-6-phosphate decarboxylase: pyrF (MBOVPG45_0734).
Step 4: L-Xylulose 5-phosphate => L-Ribulose 5-phosphate. L-Ribulose 5-phosphate <=> L-Xylulose 5-phosphate (R03244, EC 5.1.3.22). Catalysed by L-ribulose-5-phosphate 3-epimerase: MBOVPG45_0733.
Step 5: L-Ribulose 5-phosphate <=> D-Xylulose 5-phosphate (R05850, EC 5.1.3.4). Catalysed by L-ribulose-5-phosphate 4-epimerase: MBOVPG45_0732.

## Compounds on the reference map, across all species
Pyruvate; 2-Oxoglutarate; UDP-glucose; Ascorbate; GDP-mannose; myo-Inositol; UDP-glucuronate; D-Glucuronate; D-Xylulose 5-phosphate; L-Arabinose; D-Galacturonate; 2,5-Dioxopentanoate; L-Arabinonate; 3-Dehydro-L-gulonate; 5-Dehydro-4-deoxy-D-glucarate; 2-Dehydro-3-deoxy-L-arabinonate; L-Gulonate; D-Glucarate; D-Galactarate; L-Gulono-1,4-lactone; Monodehydroascorbate; L-Ribulose 5-phosphate; L-Arabinono-1,4-lactone; L-Galactono-1,4-lactone; 2-Hydroxy-3-oxopropanoate; Threonate; L-Galactose; GDP-L-galactose; D-Glucuronolactone; 3-Dehydro-L-threonate; L-xylo-Hexulonolactone; L-Xylulose 5-phosphate; 2-Dehydro-3-deoxy-D-glucarate; (4R,5S)-4,5,6-Trihydroxy-2,3-dioxohexanoate; D-Glucuronate 1-phosphate; L-Xylonate; L-Lyxonate; Dehydroascorbate; 3-Dehydro-L-gulonate 6-phosphate; L-Gulose; L-Gulose 1-phosphate; GDP-L-gulose; beta-L-Galactose 1-phosphate; L-Galactonate; L-Ascorbate 6-phosphate; D-Galactaro-1,5-lactone; D-Galactaro-1,4-lactone

This pathway is Ascorbate and aldarate metabolism - Mycoplasmopsis bovis PG45.
KEGG pathway mbv00053
Class: Metabolism > Carbohydrate metabolism
